One subsystem of Burkholderia cepacia R1808 (ModelSEED/ProjectNotebooks), a genome-scale metabolic model of Burkholderia cepacia: 45 reactions and 34 genes.
The model file names no subsystems; reactions are grouped by the subsystem or pathway that their identifiers have in BiGG, VMH, KEGG or MetaCyc, so a group may be only a fragment of its pathway.

- Cobalt-precorrin 3 + S-Adenosyl-L-methionine ⇌ Cobalt-precorrin 4 + H+ + S-Adenosyl-homocysteine in the cytosol. precorrin-3B C17-methyltransferase (EC 2.1.1.131), encoded by peg_283.
- Cobalt-precorrin 5B + S-Adenosyl-L-methionine ⇌ H+ + Cobalt-precorrin 6 + S-Adenosyl-homocysteine in the cytosol. rxn07587 (EC 2.1.1.195), encoded by peg_288.
- Cobalt-precorrin 7 + S-Adenosyl-L-methionine ⇌ Cobalt-precorrin 8 + S-Adenosyl-homocysteine + CO2 in the cytosol. rxn07589 (EC 2.1.1.196), encoded by peg_287.
- Cobalt-precorrin 6B + S-Adenosyl-L-methionine ⇌ H+ + S-Adenosyl-homocysteine + Cobalt-precorrin 7 in the cytosol. rxn07588 (EC 2.1.1.-, 2.1.1.132), encoded by peg_287.
- Cobalt-precorrin 4 + S-Adenosyl-L-methionine ⇌ Cobalt-precorrin 5 + S-Adenosyl-homocysteine in the cytosol. cobalt-precorrin-4 methyltransferase (EC 2.1.1.133), encoded by peg_290.
- H+ + Precorrin 2 + S-Adenosyl-L-methionine ⇌ Precorrin 3A + S-Adenosyl-homocysteine in the cytosol. S-Adenosyl-L-methionine:precorrin-4 C20-methyltransferase (EC 2.1.1.130), encoded by peg_284.
- Precorrin 4 + S-Adenosyl-L-methionine ⇌ Precorrin 5 + H+ + S-Adenosyl-homocysteine in the cytosol. S-adenosyl-L-methionine:precorrin-4 C11 methyltransferase (EC 2.1.1.133), encoded by peg_290.
- Precorrin 3B + S-Adenosyl-L-methionine ⇌ 2 H+ + Precorrin 4 + S-Adenosyl-homocysteine in the cytosol. S-Adenosyl-L-methionine:precorrin-3B C17-methyltransferase (EC 2.1.1.131), encoded by peg_283.
- 2 S-Adenosyl-L-methionine + UroporphyrinogenIII ⇌ 2 H+ + Precorrin 2 + 2 S-Adenosyl-homocysteine in the cytosol. S-Adenosyl-L-methionine:uroporphyrin-III C-methyltransferase (EC 2.1.1.107), encoded by peg_275 or peg_4299 or peg_3649.
- Precorrin 6B + 2 S-Adenosyl-L-methionine ⇌ 2 H+ + Precorrin 8 + 2 S-Adenosyl-homocysteine + CO2 in the cytosol. S-Adenosyl-L-methionine:1-precorrin-6Y C5,15-methyltransferase (EC 2.1.1.132), encoded by peg_287.
- H+ + Precorrin 8 ⇌ Hydrogenobyrinate in the cytosol. Precorrin 8X 11,12-methylmutase (EC 5.4.1.2, 5.4.99.61), encoded by peg_285.
- NAD + Precorrin 2 ⇌ H+ + NADH + Sirohydrochlorin in the cytosol. S-Adenosyl-L-methionine:uroporphyrin-III C-methyltransferase (EC 1.3.1.76), encoded by peg_275 or peg_4299 or peg_3649.
- 2 H+ + Co2+ + Sirohydrochlorin ⇌ Cobalt-precorrin 2 in the cytosol. sirohydrochlorin cobalt-lyase (EC 4.99.1.3), encoded by peg_4298.
- H2O + Cobalt-precorrin 5 ⇌ Cobalt-precorrin 5B + H+ + Acetaldehyde in the cytosol. rxn07586 (EC 3.7.1.12), encoded by peg_283.
- Cobalt-precorrin 8 ⇌ Cobyrinate in the cytosol. precorrin-8X methylmutase (EC 5.4.1.2, 5.4.99.60), encoded by peg_285.
- 2 H2O + 2 L-Glutamine + 2 ATP + Cobyrinate ⇌ 2 L-Glutamate + 2 H+ + 2 Phosphate + Cob(II)yrinate diamide + 2 ADP in the cytosol. rxn06979 (EC 6.3.5.11), encoded by peg_273.
- 4 H2O + Adenosyl cobyrinate diamide + 4 L-Glutamine + 4 ATP ⇌ 4 L-Glutamate + Adenosylcobyric acid + 4 H+ + 4 Phosphate + 4 ADP in the cytosol. adenosylcobyric acid synthase (glutamine-hydrolysing) (EC 6.3.5.10), encoded by peg_6265.
- Adenosylcobyric acid + ATP + (R)-1-Aminopropan-2-yl phosphate ⇌ 2 H+ + Phosphate + Adenosyl cobinamide phosphate + ADP in the cytosol. adenosylcobyric acid:(R)-1-aminopropan-2-yl phosphate ligase (EC 6.3.1.10), encoded by peg_6267.
- H+ + Adenosyl cobinamide phosphate + GTP ⇌ Adenosylcobinamide-GDP + PPi in the cytosol. Adenosyl cobinamide phosphate guanyltransferase (EC 2.7.7.62), encoded by peg_6266.
- Adenosylcobinamide-GDP + alpha-Ribazole ⇌ GMP + Calomide in the cytosol. Adenosylcobalamin 5'-phosphate synthase (EC 2.7.8.26), encoded by peg_6592.
- Cbl + ATP ⇌ Triphosphate + Calomide in the cytosol. cob(I)alamin adenosyltransferase (EC 2.5.1.17), encoded by peg_274 or peg_4597.
- Cob(I)yrinate diamide + ATP ⇌ Triphosphate + Adenosyl cobyrinate diamide in the cytosol. ATP:cob(I)yrinic acid-a,c-diamide Cobeta-adenosyltransferase (EC 2.5.1.17), encoded by peg_274 or peg_4597.
- Cobinamide + ATP ⇌ Triphosphate + Adenosyl cobinamide in the cytosol. ATP:cobinamide Cobeta-adenosyltransferase (EC 2.5.1.17), encoded by peg_274 or peg_4597.
- Adenosyl cobinamide + ATP ⇌ H+ + Adenosyl cobinamide phosphate + ADP in the cytosol. Adenosyl cobinamide kinase (EC 2.7.1.156), encoded by peg_6266.
- Adenosyl cobinamide + GTP ⇌ H+ + Adenosyl cobinamide phosphate + GDP in the cytosol. rxn04413 (EC 2.7.1.156), encoded by peg_6266.
- Adenosylcobyric acid + 1-Aminopropan-2-ol + ATP ⇌ Adenosyl cobinamide + H+ + Phosphate + ADP in the cytosol. adenosylcobyric acid:(R)-1-aminopropan-2-ol ligase (ADP-forming) (EC 6.3.1.10), encoded by peg_6267.
- flavin_mononucleotide reduced_C17H22N4O9P + 2 Cob(II)yrinate diamide ⇌ 2 H+ + 2 Cob(I)yrinate diamide + FMN in the cytosol. cob(II)yrinic acid-a,c-diamide:FMN oxidoreductase (EC 1.16.8.1), encoded by peg_5301.
- NADPH + H+ + Cobalt-precorrin 6 ⇌ NADP + Cobalt-precorrin 6B in the cytosol. precorrin-6A reductase (EC 1.3.1.54), encoded by peg_289.
- L-Threonine → L-Threonine phosphate in the cytosol. rxn04386 (EC 2.7.1.-, 2.7.1.177), encoded by peg_2451.
- L-Threonine phosphate + H+ → CO2 + (R)-1-Aminopropan-2-yl phosphate in the cytosol. L-threonine-O-3-phosphate carboxy-lyase (EC 4.1.1.81), encoded by peg_6586.
- NADPH + H+ + L-Glutamyl-tRNA-Glu ⇌ L-Glutamate1-semialdehyde + NADP + tRNA-Glu in the cytosol. L-glutamate-semialdehyde: NADP+ (EC 1.2.1.70), encoded by peg_3474.
- 5-Aminolevulinate ⇌ L-Glutamate1-semialdehyde in the cytosol. (S)-4-Amino-5-oxopentanoate 4,5-aminomutase (EC 5.4.3.8), encoded by peg_1781.
- 2 5-Aminolevulinate → 2 H2O + H+ + Porphobilinogen in the cytosol. 5-Aminolevulinate hydro-lyase(adding 5-aminolevulinate and (EC 4.2.1.24), encoded by peg_5196.
- H2O + 4 Porphobilinogen → 4 NH3 + Hydroxymethylbilane in the cytosol. Porphobilinogen ammonia-lyase (polymerizing) (EC 2.5.1.61, 4.3.1.8), encoded by peg_3991.
- Hydroxymethylbilane ⇌ H2O + UroporphyrinogenIII in the cytosol. Hydroxymethylbilane hydro-lyase(cyclizing) (EC 4.2.1.75), encoded by peg_3990.
- 4 H+ + UroporphyrinogenIII ⇌ CoproporphyrinogenIII + 4 CO2 in the cytosol. Uroporphyrinogen-III carboxy-lyase (EC 4.1.1.37), encoded by peg_3908.
- 2 H+ + CoproporphyrinogenIII + O2 ⇌ 2 H2O + ProtoporphyrinogenIX + 2 CO2 in the cytosol. Coproporphyrinogen:oxygen oxidoreductase(decarboxylating) (EC 1.3.3.3), encoded by peg_4971.
- CoproporphyrinogenIII + 2 S-Adenosyl-L-methionine ⇌ 2 5'-Deoxyadenosine + ProtoporphyrinogenIX + 2 L-Methionine + 2 CO2 in the cytosol. coproporphyrinogen-III:S-adenosyl-L-methionine (EC 1.3.98.3, 1.3.99.22), encoded by peg_1750.
- 4 H+ + 4 Fe2+ + O2 ⇌ 2 H2O + 4 fe3 in the cytosol. Fe(II):oxygen oxidoreductase (EC 1.16.3.1), encoded by peg_4605.
- NADP + Precorrin 6B ⇌ NADPH + H+ + Precorrin 6A in the cytosol. precorrin-6Y:NADP+ oxidoreductase (EC 1.3.1.54), encoded by peg_289.
- Nicotinate ribonucleotide + Dimethylbenzimidazole ⇌ H+ + alpha-Ribazole 5'-phosphate + Niacin in the cytosol. Nicotinate-nucleotide:dimethylbenzimidazole (EC 2.4.2.21), encoded by peg_4283.
- H2O + alpha-Ribazole 5'-phosphate → H+ + Phosphate + alpha-Ribazole in the cytosol. alpha-ribazole 5-phosphate phosphatase (EC 3.1.3.73), encoded by peg_6591.
- Fe2+ + Protoporphyrin ⇌ 2 H+ + Heme in the cytosol. Protoporphyrin ferro-lyase (EC 4.99.1.1), encoded by peg_4587.
- H2O + Farnesyldiphosphate + Heme ⇌ PPi + hemeO in the cytosol. Heme O synthase (EC 2.5.1.-), encoded by peg_4032.
- 4 H+ + UroporphyrinogenI ⇌ 4 CO2 + CoproporphyrinogenI in the cytosol. Uroporphyrinogen I carboxy-lyase (EC 4.1.1.37), encoded by peg_3908.

Subsystem: Porphyrin and chlorophyll metabolism